Alternate Carbon Metabolism in Bordetella pertussis Tohama I
Subsystem of KBase model GCF_000195715.1, a genome-scale metabolic model of Bordetella pertussis Tohama I. It holds 4 reactions and 5 genes.
The model file names no subsystems; reactions are grouped by the subsystem or pathway that their identifiers have in BiGG, VMH, KEGG or MetaCyc, so a group may be only a fragment of its pathway.

reaction | equation | compartment | EC | gene rule | PMID
Tricarballylate oxidase | Ubiquinone-8 + tricarballylate <=> cis-Aconitate + Ubiquinol-8 | cytosol | - | BP0920 and BP0921 | -
Glycolate oxidase | Glycolate + Ubiquinone-8 <=> Glyoxalate + Ubiquinol-8 | cytosol | - | BP2904 and BP2903 and BP2905 | -
Glycolate oxidase | Glycolate + Menaquinone 8 => Glyoxalate + Menaquinol 8 | cytosol | - | BP2904 and BP2903 and BP2905 | -
Glycolate oxidase | Glycolate + 2-Demethylmenaquinone 8 => Glyoxalate + 2-Demethylmenaquinol 8 | cytosol | - | BP2904 and BP2903 and BP2905 | -